AGORA2 Lactobacillus crispatus CTV 05: Squalene and cholesterol synthesis
Organism: Lactobacillus crispatus CTV 05
5 reactions and 9 genes.
Reactions are grouped by the subsystem they have in other AGORA2 strains.

- CoA + H+ + Hydroxymethylglutaryl-CoA <=> Acetoacetyl-CoA + Acetyl-CoA + H2O in the cytoplasm. Hydroxymethylglutaryl CoA synthase (EC 2.3.3.10), encoded by LBKG_RS05645 or WP_005725312.1.
- ATP + (R)-mevalonate => (R)-5-phosphonatomevalonate(3-) + ADP + H+ in the cytoplasm. Mevalonate Kinase (ATP) Cytosol, encoded by WP_005723089.1 or LBKG_RS07665.
- (R)-5-phosphonatomevalonate(3-) + ATP => (R)-5-Diphosphomevalonate + ADP in the cytoplasm. Phosphomevalonate Kinase, Cytosol, encoded by LBKG_RS07675 or WP_005719692.1.
- (R)-5-Diphosphomevalonate + ATP => ADP + CO2 + Isopentenyl diphosphate + phosphate in the cytoplasm. Diphosphomevalonate Decarboxylase, Cytosol, encoded by WP_005719691.1 or LBKG_RS07670.
- Isopentenyl diphosphate <=> Dimethylallyl diphosphate in the cytoplasm. Isopentenyl-Diphosphate D-Isomerase (EC 5.3.3.2), encoded by LBKG_RS07680.

Genes: WP_005719691.1, LBKG_RS07670, LBKG_RS05645, WP_005725312.1, LBKG_RS07680, WP_005723089.1, LBKG_RS07665, LBKG_RS07675, WP_005719692.1